# Methane metabolism - Dehalococcoides mccartyi CG1
KEGG pathway dmx00680
Organism: Dehalococcoides mccartyi CG1 (Prokaryotes > Bacteria > Chloroflexota > Dehalococcoides)
Projected from a reference pathway through KEGG orthologs, so not all of it need apply to this organism.
Class: Metabolism > Energy metabolism

Methane is metabolized principally by methanotrophs and methanogens in the global carbon cycle. Methanotrophs consume methane as the only source of carbon, while methanogens produce methane as a metabolic byproduct. Methylotrophs, which are microorganisms that can obtain energy for growth by oxidizing one-carbon compounds, such as methanol and methane, are situated between methanotrophs and methanogens. Methanogens can obtain energy for growth by converting a limited number of substrates to methane under anaerobic conditions. Three types of methanogenic pathways are known: CO2 to methane, methanol to methane, and acetate to methane. Methanogens use 2-mercaptoethanesulfonate (CoM; coenzyme M) as the terminal methyl carrier in methanogenesis and have four enzymes for CoM biosynthesis. Coenzyme B-Coenzyme M heterodisulfide reductase (Hdr), requiring for the final reaction steps of methanogenic pathway, is divided into two types: cytoplasmic HdrABC in most methanogens and membrane-bound HdrED in Methanosarcina species. In methanotrophs and methyltrophs methane is oxidized to form formaldehyde, which is at the diverging point for further oxidation to CO2 for energy source and assimilation for biosynthesis. There are three pathways that convert formaldehyde to C2 or C3 compounds: serine pathway, ribulose monophosphate pathway, and xylulose monophosphate pathway. The first two pathways are found in prokaryotes and the third is found in yeast. As a special case of methylotrophs, various amines can be used as carbon sources in trimethylamine metabolism.

Reactions:
- Glycine => L-Serine. 5,10-Methylenetetrahydrofolate + Glycine + H2O <=> Tetrahydrofolate + L-Serine (R00945, EC 2.1.2.1). Catalysed by glycine hydroxymethyltransferase: glyA (X792_02100).
- 2-Phospho-D-glycerate <=> Phosphoenolpyruvate. 2-Phospho-D-glycerate <=> Phosphoenolpyruvate + H2O (R00658, EC 4.2.1.11). Catalysed by enolase 1/2/3: eno (X792_02890).
- Oxaloacetate => (S)-Malate. (S)-Malate + NAD+ <=> Oxaloacetate + NADH + H+ (R00342, EC 1.1.1.37). Catalysed by malate dehydrogenase: X792_02175.
- Coenzyme M 7-mercaptoheptanoylthreonine-phosphate heterodisulfide => Coenzyme B + Coenzyme M. Coenzyme B + Coenzyme M + 2 Reduced ferredoxin + 2 H+ <=> Coenzyme M 7-mercaptoheptanoylthreonine-phosphate heterodisulfide + 2 Oxidized ferredoxin + 2 Hydrogen (R11943, EC 1.8.98.5). Catalysed by F420-non-reducing hydrogenase large subunit: X792_02990; F420-non-reducing hydrogenase small subunit: X792_02985.
- Acetate <=> Acetyl-CoA. ATP + Acetate + CoA <=> AMP + Diphosphate + Acetyl-CoA (R00235, EC 6.2.1.1). Catalysed by acetyl-CoA synthetase: X792_05555.
- Acetyl-CoA => 5-Methyl-5,6,7,8-tetrahydromethanopterin. Acetyl-CoA + 5,6,7,8-Tetrahydromethanopterin <=> CoA + 5-Methyl-5,6,7,8-tetrahydromethanopterin + CO (R09096). Catalysed by acetyl-CoA decarbonylase/synthase, CODH/ACS complex subunit delta: X792_03235; acetyl-CoA decarbonylase/synthase, CODH/ACS complex subunit gamma: X792_03225.
- (2R)-3-Sulfolactate => 3-Sulfopyruvate. (2R)-3-Sulfolactate + NAD+ <=> 3-Sulfopyruvate + NADH + H+ (R07136, EC 1.1.1.37). Catalysed by malate dehydrogenase: X792_02175.
- Glycerone phosphate <=> D-Fructose 1,6-bisphosphate. D-Fructose 1,6-bisphosphate <=> Glycerone phosphate + D-Glyceraldehyde 3-phosphate (R01068, EC 4.1.2.13). Catalysed by fructose 1,6-bisphosphate aldolase/phosphatase: X792_05635.
- D-Fructose 1,6-bisphosphate => D-Fructose 6-phosphate. D-Fructose 1,6-bisphosphate + H2O <=> D-Fructose 6-phosphate + Orthophosphate (R00762, EC 3.1.3.11). Catalysed by fructose 1,6-bisphosphate aldolase/phosphatase: X792_05635.
- D-Fructose 6-phosphate => D-Fructose 1,6-bisphosphate. ATP + D-Fructose 6-phosphate <=> ADP + D-Fructose 1,6-bisphosphate (R00756, EC 2.7.1.11). Catalysed by 6-phosphofructokinase 2: X792_06300.
- 3-Phospho-D-glycerate => 3-Phosphonooxypyruvate. 3-Phospho-D-glycerate + NAD+ <=> 3-Phosphonooxypyruvate + NADH + H+ (R01513, EC 1.1.1.95). Catalysed by D-3-phosphoglycerate dehydrogenase / 2-oxoglutarate reductase: X792_02920.
- CO2 <=> CO. CO + H2O + 2 Oxidized ferredoxin <=> CO2 + 2 Reduced ferredoxin + 2 H+ (R07157, EC 1.2.7.4). Catalysed by anaerobic carbon-monoxide dehydrogenase iron sulfur subunit: X792_05315.
- CO => Acetyl-CoA. Acetyl-CoA + Tetrahydrosarcinapterin <=> CoA + 5-Methyl-H4SPT + CO (R10219). Catalysed by acetyl-CoA decarbonylase/synthase, CODH/ACS complex subunit delta: X792_03235; acetyl-CoA decarbonylase/synthase, CODH/ACS complex subunit gamma: X792_03225.
- L-Serine => 5,10-Methylenetetrahydromethanopterin. L-Serine + 5,6,7,8-Tetrahydromethanopterin <=> 5,10-Methylenetetrahydromethanopterin + Glycine + H2O (R09099, EC 2.1.2.1). Catalysed by glycine hydroxymethyltransferase: glyA.
- 2-Phospho-D-glycerate <=> 3-Phospho-D-glycerate (R01518, EC 5.4.2.12). Catalysed by 2,3-bisphosphoglycerate-independent phosphoglycerate mutase: X792_03445, X792_08185.
- CO2 => Formate. Formate + NADP+ <=> CO2 + NADPH + H+ (R00134, EC 1.17.1.10). Catalysed by formate dehydrogenase (NADP+) beta subunit: X792_00790.
- Formate => CO2. Formate + NAD+ <=> H+ + CO2 + NADH (R00519, EC 1.17.1.9). Catalysed by formate dehydrogenase major subunit: X792_01340; formate dehydrogenase iron-sulfur subunit: X792_00730.
- Acetyl-CoA => Pyruvate. 2 Reduced ferredoxin + Acetyl-CoA + CO2 + 2 H+ <=> 2 Oxidized ferredoxin + Pyruvate + CoA (R01196, EC 1.2.7.1). Catalysed by pyruvate ferredoxin oxidoreductase alpha subunit: porA (X792_03355); pyruvate ferredoxin oxidoreductase beta subunit: X792_03360; pyruvate ferredoxin oxidoreductase delta subunit: X792_03350; pyruvate ferredoxin oxidoreductase gamma subunit: X792_03345.
- Pyruvate => Phosphoenolpyruvate. ATP + Pyruvate + H2O <=> AMP + Phosphoenolpyruvate + Orthophosphate (R00199, EC 2.7.9.2). Catalysed by pyruvate, water dikinase: X792_02685.
- Coenzyme F420 => Reduced coenzyme F420. Coenzyme F420 + Hydrogen <=> Reduced coenzyme F420 (R03025, EC 1.12.98.1). Catalysed by coenzyme F420 hydrogenase subunit delta: X792_02995.

Compounds on the reference map, across all species:
CO2; Pyruvate; Acetyl-CoA; Acetate; Oxaloacetate; Glycine; Glyoxylate; Formate; L-Serine; Formaldehyde; Phosphoenolpyruvate; L-Tyrosine; D-Fructose 6-phosphate; Tetrahydrofolate; Glycerone phosphate; D-Glyceraldehyde 3-phosphate; Methanol; 5,10-Methylenetetrahydrofolate; (S)-Malate; Hydroxypyruvate; Glycerone; 3-Phospho-D-glycerate; D-Ribulose 5-phosphate; Methylamine; Acetyl phosphate; D-Xylulose 5-phosphate; CO; D-Glycerate; 2-Oxoadipate; D-Fructose 1,6-bisphosphate; Tyramine; Dimethylamine; Trimethylamine; Sulfoacetaldehyde; 2-Phospho-D-glycerate; Methanofuran; Coenzyme F420; Formylmethanofuran; O-Phospho-L-serine; S-Formylglutathione; N-Methyl-L-glutamate; Reduced coenzyme F420; Trimethylamine N-oxide; 5,6,7,8-Tetrahydromethanopterin; 5-Formyl-5,6,7,8-tetrahydromethanopterin; Methane; 3-Phosphonooxypyruvate; Coenzyme M; 2-(Methylthio)ethanesulfonate; 5,10-Methenyltetrahydromethanopterin; L-Malyl-CoA; 5,10-Methylenetetrahydromethanopterin; 5-Methyl-5,6,7,8-tetrahydromethanopterin; Coenzyme B; 5-Amino-6-(1-D-ribitylamino)uracil; Coenzyme M 7-mercaptoheptanoylthreonine-phosphate heterodisulfide; 3-Sulfopyruvate; D-arabino-Hex-3-ulose 6-phosphate; (2R)-O-Phospho-3-sulfolactate; (2R)-3-Sulfolactate; S-(Hydroxymethyl)glutathione; (R)-(Homo)2-citrate; 2-Oxopimelate; 2-Oxosuberate; 7-Oxoheptanoic acid; 7-Mercaptoheptanoic acid; 7-Mercaptoheptanoylthreonine; (-)-threo-Iso(homo)2-citrate; (R)-(Homo)3-citrate; (-)-threo-Iso(homo)3-citrate; 5-Methyl-H4SPT; Tetrahydrosarcinapterin; Coenzyme F420-3; Coenzyme F420-1; Coenzyme F420-0; 7,8-Didemethyl-8-hydroxy-5-deazariboflavin; (2S)-Lactyl-2-diphospho-5'-guanosine; (2S)-2-Phospholactate; cis-(Homo)2-aconitate; cis-(Homo)3-aconitate; gamma-Glutamyltyramine; (5-Formylfuran-3-yl)methyl phosphate; [5-(Aminomethyl)furan-3-yl]methyl phosphate; [5-(Aminomethyl)furan-3-yl]methyl diphosphate; (4-{4-[2-(gamma-L-Glutamylamino)ethyl]phenoxymethyl}furan-2-yl)methanamine; 5-Amino-5-(4-hydroxybenzyl)-6-(D-ribitylimino)-5,6-dihydrouracil; Dehydro coenzyme F420-0; Enolpyruvoyl-2-diphospho-5'-guanosine

Related pathways:
- Glycolysis / Gluconeogenesis; Pentose phosphate pathway; Glycine, serine and threonine metabolism; Lysine biosynthesis; Glyoxylate and dicarboxylate metabolism; Other carbon fixation pathways; Riboflavin metabolism; Folate biosynthesis; Nitrogen metabolism; Sulfur metabolism
